Tyrosine metabolism in Pseudomonas aeruginosa
Subsystem of Pseudomonas_aeruginosa_RMI_SEED_model (liaochen1988/Source_code_for_Pseudomonas_Metabolomics_Paper), a genome-scale metabolic model of Pseudomonas aeruginosa. It holds 14 reactions and 19 genes.
The model file names no subsystems; reactions are grouped by the subsystem or pathway that their identifiers have in BiGG, VMH, KEGG or MetaCyc, so a group may be only a fragment of its pathway.

- 2,4-Dihydroxyhept-2-enedioate -> Pyruvate + 4-Oxobutanoate in the cytosol_0. rxn01203 (EC 4.1.2.-), encoded by fig|287.6626.peg.911.
- O2 + Homogentisate <-> H+ + 4-Maleylacetoacetate in the cytosol_0. Homogentisate:oxygen 1,2-oxidoreductase (decyclizing) (EC 1.13.11.5), encoded by fig|287.6626.peg.4038.
- NADH + O2 + H+ + 3-Hydroxyphenylacetate -> H2O + NAD + Homoprotocatechuate in the cytosol_0. 3-Hydroxyphenylacetate,NADH:oxygen oxidoreductase (3-hydroxylating) (EC 1.14.13.3, 1.14.14.9), encoded by fig|287.6626.peg.3147 or fig|287.6626.peg.945.
- O2 + Homoprotocatechuate -> H+ + 5-Carboxymethyl-2-hydroxymuconic semialdehyde in the cytosol_0. 3,4-Dihydroxyphenylacetate:oxygen 2,3-oxidoreductase (decyclizing) (EC 1.13.11.15), encoded by fig|287.6626.peg.915 or fig|287.6626.peg.915.
- H2O + NAD + 5-Carboxymethyl-2-hydroxymuconic semialdehyde -> NADH + 2 H+ + 5-Carboxymethyl-2-hydroxymuconate in the cytosol_0. 5-carboxymethyl-2-hydroxymuconic-semialdehyde:NAD+ oxidoreductase (EC 1.1.1.312, 1.2.1.45, 1.2.1.60), encoded by fig|287.6626.peg.916.
- 5-Carboxymethyl-2-hydroxymuconate <-> 5-Carboxy-2-oxohept-3-enedioate in the cytosol_0. 5 Carboxymethyl 2 hydroxymuconate delta2 delta4 2 oxo delta3 isomerase (EC 5.3.3.10), encoded by fig|287.6626.peg.914.
- H+ + 5-Carboxy-2-oxohept-3-enedioate -> CO2 + 2-Hydroxyhepta-2,4-dienedioate in the cytosol_0. 5-Oxopent-3-ene-1,2,5-tricarboxylate carboxy-lyase (EC 4.1.1.68), encoded by fig|287.6626.peg.918.
- 2-Hydroxyhepta-2,4-dienedioate -> 2-Oxohept-3-enedioate in the cytosol_0. rxn02885 (EC 5.3.2.M1, 5.3.3.-), encoded by fig|287.6626.peg.917.
- H+ + L-Tyrosine -> CO2 + Tyramine in the cytosol_0. L tyrosine carboxy lyase tyramine forming (EC 4.1.1.25, 4.1.1.28), encoded by fig|287.6626.peg.1369.
- 2,4-Dihydroxyhept-2-enedioate -> H2O + 2-Oxohept-3-enedioate in the cytosol_0. rxn02883 (EC 4.2.1.-), encoded by fig|287.6626.peg.912.
- NADH + O2 + H+ + 4-Hydroxyphenylacetate -> H2O + NAD + Homoprotocatechuate in the cytosol_0. 4-hydroxyphenylacetate,NADH:oxygen oxidoreductase (3-hydroxylating) (EC 1.14.13.3, 1.14.14.9), encoded by fig|287.6626.peg.945 or fig|287.6626.peg.3147.
- H+ + L-Dopa <-> CO2 + Dopamine in the cytosol_0. 3 4 Dihydroxy L phenylalanine carboxy lyase (EC 4.1.1.25, 4.1.1.28), encoded by fig|287.6626.peg.1369.
- O2 + Gentisate <-> H+ + Maleylpyruvate in the cytosol_0. Gentisate:oxygen 1,2-oxidoreductase (decyclizing) (EC 1.13.11.4), encoded by fig|287.6626.peg.2924.
- NAD + 3,4-Dihydroxyphenylethyleneglycol <-> NADH + H+ + 3,4-Dihydroxymandelaldehyde in the cytosol_0. 3,4-Dihydroxyphenylethyleneglycol:NAD+ oxidoreductase (EC 1.1.1.1), encoded by fig|287.6626.peg.4056 or fig|287.6626.peg.6352 or fig|287.6626.peg.4933 or fig|287.6626.peg.6102 or fig|287.6626.peg.3915 or fig|287.6626.peg.3916 or fig|287.6626.peg.3127.